Xylene degradation in Pseudomonas aeruginosa (strain LESB58)
Subsystem of Path2Models BMID000000141243, a genome-scale metabolic model of Pseudomonas aeruginosa (strain LESB58). It holds 11 reactions and 20 genes.
The model assigns no subsystems; reactions are grouped by the KEGG pathway of their KEGG reaction, so a group may be only a fragment of its pathway. Arrows are two-way because the pipeline did not curate directions.

- H(+) + p-toluate + dioxygen + NADPH <-> cis-1,2-dihydroxy-4-methylcyclohexa-3,5-diene-1-carboxylate + NADP(+) in the intracellular. R05291 (EC 1.14.12.-), encoded by PLES_27771 or PLES_27781 or PLES_27791.
- H(+) + NADH(2-) + p-toluate + dioxygen <-> cis-1,2-dihydroxy-4-methylcyclohexa-3,5-diene-1-carboxylate + NAD(+) in the intracellular. R05290 (EC 1.14.12.-, 1.14.12.10), encoded by PLES_27771 or PLES_27781 or PLES_27791.
- H(+) + NADH(2-) + CO(2) + 4-methylcatechol <-> H(+) + cis-1,2-dihydroxy-4-methylcyclohexa-3,5-diene-1-carboxylate + NAD(+) in the intracellular. cis-1,2-Dihydroxy-4-methylcyclohexa-3,5-diene-1-carboxylate:NAD+ oxidoreductase (decarboxylating) (EC 1.3.1.67), encoded by PLES_27801.
- CO(2) + NADPH + 4-methylcatechol <-> cis-1,2-dihydroxy-4-methylcyclohexa-3,5-diene-1-carboxylate + NADP(+) in the intracellular. cis-1,2-Dihydroxy-4-methylcyclohexa-3,5-diene-1-carboxylate:NADP+ oxidoreductase (decarboxylating) (EC 1.3.1.67), encoded by PLES_27801.
- H(+) + NADH(2-) + dioxygen + o-toluate <-> 1,6-dihydroxy-2-methylcyclohexa-2,4-diene-1-carboxylate + NAD(+) in the intracellular. R05428 (EC 1.14.12.-), encoded by PLES_27771 or PLES_27781 or PLES_27791.
- 1,6-dihydroxy-2-methylcyclohexa-2,4-diene-1-carboxylate + NAD(+) <-> NADH(2-) + 3-methylcatechol + CO(2) in the intracellular. 1,2-Dihydroxy-6-methylcyclohexa-3,5-dienecarboxylate:NAD+ oxidoreductase (decarboxylating) (EC 1.3.1.68), encoded by PLES_27801.
- H(+) + NAD(+) + 1,2-Dihydroxy-3-methylcyclohexa-3,5-dienecarboxylate <-> H(+) + NADH(2-) + 3-methylcatechol + CO(2) in the intracellular. 1,6-dihydroxy-5-methylcyclohexa-2,4-dienecarboxylate:NAD+ oxidoreductase (decarboxylating) (EC 1.3.1.-), encoded by PLES_27801.
- H(+) + NADH(2-) + dioxygen + m-toluate <-> NAD(+) + 1,2-Dihydroxy-3-methylcyclohexa-3,5-dienecarboxylate in the intracellular. R05665 (EC 1.14.12.-, 1.14.12.10), encoded by PLES_27771 or PLES_27781 or PLES_27791.
- H(+) + NADH(2-) + acetyl-CoA(4-) <-> CoA + acetaldehyde + NAD(+) in the intracellular. acetaldehyde:NAD+ oxidoreductase (CoA-acetylating) (EC 1.2.1.10), encoded by MetaCyc_GHJW_131_MONOMER or MetaCyc_GHJW_216_MONOMER or MetaCyc_GHJW_364_MONOMER or MetaCyc_GHJW_752_MONOMER or MetaCyc_GHJW_918_MONOMER or MetaCyc_GHJW_969_MONOMER or MetaCyc_GHJW_2967_MONOMER or MetaCyc_GHJW_3151_MONOMER or MetaCyc_GHJW_3245_MONOMER or MetaCyc_GHJW_3381_MONOMER or MetaCyc_GHJW_3775_MONOMER or MetaCyc_GHJW_4347_MONOMER or MetaCyc_GHJW_4655_MONOMER or MetaCyc_GHJW_5372_MONOMER or MetaCyc_GHJW_5798_MONOMER.
- 2-Hydroxy-cis-hex-2,4-dienoate + H2O <-> 4-hydroxy-2-oxohexanoate in the intracellular. R05297 (EC 4.2.1.132, 4.2.1.80), encoded by MetaCyc_GHJW_859_MONOMER.
- pyruvate + propanal <-> 4-hydroxy-2-oxohexanoate in the intracellular. R05298 (EC 4.1.3.-, 4.1.3.39), no gene assigned.